Galactose metabolism in Methylacidiphilum infernorum V4
Subsystem of KBase model GCF_000019665.1, a genome-scale metabolic model of Methylacidiphilum infernorum V4. It holds 3 reactions and 4 genes.
The model file names no subsystems; reactions are grouped by the subsystem or pathway that their identifiers have in BiGG, VMH, KEGG or MetaCyc, so a group may be only a fragment of its pathway.

1. ATP:D-tagatose-6-phosphate 1-phosphotransferase, EC 2.7.1.11, 2.7.1.144, 2.7.1.56
   ATP + D-Tagatose 6-phosphate ⇌ ADP + H+ + D-Tagatose 1,6-biphosphate  (cytosol)
   Genes: MINF_RS09350

2. UDPglucose 4-epimerase, EC 5.1.3.2
   UDP-glucose ⇌ UDP-galactose  (cytosol)
   Genes: MINF_RS02245 and MINF_RS08270

3. UTP:alpha-D-galactose-1-phosphate uridylyltransferase, EC 2.7.7.10
   UTP + D-Galactose 1-phosphate ⇌ PPi + UDP-galactose  (cytosol)
   Genes: MINF_RS08585